One subsystem of AGORA2 Salmonella enterica subsp enterica serovar Agona str 23 F 01, a genome-scale metabolic model of Salmonella enterica subsp enterica serovar Agona str 23 F 01, version 2.01: 4 reactions and 6 genes.

reaction | equation | compartment | EC | gene rule | PMID
3alpha,7alpha,24-trihydroxy-5beta-cholestanoyl-CoA oxidoreductase (NAD) | 25(S)-trihydroxycoprostanoyl-CoA + NAD+ ⇌ 3a,7a-Dihydroxy-5b-24-oxocholestanoyl-CoA + H+ + NADH | cytosol | - | SA23_RS19880 or SA23_RS23605 | -
cholesterol ester acylhydrolase | H2O + cholesterol ester ⇌ R total 2 position + cholesterol + H+ | cytosol | - | WP_000210991.1 | -
11-Deoxycorticosterone ketol-isomerase | 11-deoxycorticosterone ⇌ 20-Hydroxy-3-oxopregn-4-en-21-al | cytosol | - | SA23_RS07705 or WP_000724126.1 | -
Steryl-Sulfatase | 3beta-hydroxyandrost-5-en-17-one 3-sulfate(1-) + H2O → 3beta-hydroxyandrost-5-en-17-one + H+ + sulfate | cytosol | 3.1.6.2 | SA23_RS08540 | -

Subsystem: Steroid metabolism